L_lactis_310 (DriesClose/Validation-PaRMMoSaHN): L-aspartate degradation III (anaerobic)
Organism: an organism or community that the file does not name
3 reactions and 1 gene.

1. L-Glutamate:ammonia ligase (ADP-forming) (rxn00187_c0), EC 6.3.1.2
   ATP + L-Glutamate + NH3 => Phosphate + H+ + ADP + L-Glutamine  (cytosol)
   Genes: MAHDIM_12495

2. glutamine synthetase, putative (rxn31278_c0), EC 6.3.1.2
   ATP + NH3 + Undecaprenyl-diphospho-N-acetylmuramoyl-(N-acetylglucosamine)-L-alanyl-D-glutamyl-L-lysyl-D-alanyl-D-alanine => Phosphate + H+ + ADP + Undecaprenyl-diphospho-N-acetylmuramoyl-(N-acetylglucosamine)-L-alanyl-D-glutaminyl-L-lysyl-D-alanyl-D-alanine  (cytosol)
   Genes: MAHDIM_12495

3. glutamine synthetase, putative (rxn31279_c0), EC 6.3.1.2
   ATP + NH3 + Undecaprenyl-diphospho-N-acetylmuramoyl--N-acetylglucosamine-L-ala-D-glu-meso-2-6-diaminopimeloyl-D-ala-D-ala => Phosphate + H+ + ADP + Undecaprenyl-diphospho-N-acetylmuramoyl-(N-acetylglucosamine)-L-alanyl-D-glutaminyl-meso-2,6-diaminopimeloyl-D-alanyl-D-alanine  (cytosol)
   Genes: MAHDIM_12495